Pathway: Sulfur metabolism - Ketogulonicigenium vulgare WSH-001
KEGG pathway kvl00920
Organism: Ketogulonicigenium vulgare WSH-001 (Prokaryotes > Bacteria > Alphaproteobacteria > Ketogulonicigenium)
Derived from the reference map by orthology, which does not show that the pathway is active here.
Class: Metabolism > Energy metabolism

Sulfur is an essential element for life and the metabolism of organic sulfur compounds plays an important role in the global sulfur cycle. Sulfur occurs in various oxidation states ranging from +6 in sulfate to -2 in sulfide (H2S). Sulfate reduction can occur in both an energy consuming assimilatory pathway and an energy producing dissimilatory pathway. The assimilatory pathway, which is found in a wide range of organisms, produces reduced sulfur compounds for the biosynthesis of S-containing amino acids and does not lead to direct excretion of sulfide. In the dissimilatory pathway, which is restricted to obligatory anaerobic bacterial and archaeal lineages, sulfate (or sulfur) is the terminal electron acceptor of the respiratory chain producing large quantities of inorganic sulfide. Both pathways start from the activation of sulfate by reaction with ATP to form adenylyl sulfate (APS). In the assimilatory pathway APS is converted to 3'-phosphoadenylyl sulfate (PAPS) and then reduced to sulfite, and sulfite is further reduced to sulfide by the assimilatory sulfite reductase. In the dissimilatory pathway APS is directly reduced to sulfite, and sulfite is further reduced to sulfide by the dissimilatory sulfite reductase. The capacity for oxidation of sulfur is quite widespread among bacteria and archaea, comprising phototrophs and chemolithoautotrophs. The SOX (sulfur-oxidation) system is a well-known sulfur oxidation pathway and is found in both photosynthetic and non-photosynthetic sulfur-oxidizing bacteria. Green sulfur bacteria and purple sulfur bacteria carry out anoxygenic photosynthesis with reduced sulfur compounds such as sulfide and elemental sulfur, as well as thiosulfate (in some species with the SOX system), as the electron donor for photoautotrophic growth. In some chemolithoautotrophic sulfur oxidizers (such as Thiobacillus denitrificans), it has been suggested that dissimilatory sulfur reduction enzymes operate in the reverse direction, forming a sulfur oxidation pathway from sulfite to APS and then to sulfate.

## Cysteine biosynthesis, serine => cysteine (module M00021, complete in this genome)
1. L-Serine => O-Acetyl-L-serine. L-Serine + Acetyl-CoA <=> O-Acetyl-L-serine + CoA (R00586, EC 2.3.1.30). Catalysed by serine O-acetyltransferase: cysE (KVU_0666).
2. O-Acetyl-L-serine + Hydrogen sulfide => L-Cysteine. O-Acetyl-L-serine + Hydrogen sulfide <=> L-Cysteine + Acetate (R00897, EC 2.5.1.47). Catalysed by cysteine synthase: KVU_1110.

## Further reactions
- Sulfate <=> Adenylyl sulfate. ATP + Sulfate <=> Diphosphate + Adenylyl sulfate (R00529, EC 2.7.7.4). Catalysed by bifunctional enzyme CysN/CysC: KVU_1999; sulfate adenylyltransferase subunit 2: KVU_2000.
- Adenylyl sulfate => 3'-Phosphoadenylyl sulfate. ATP + Adenylyl sulfate <=> ADP + 3'-Phosphoadenylyl sulfate (R00509, EC 2.7.1.25). Catalysed by bifunctional enzyme CysN/CysC: KVU_1999.
- Sulfite <=> Hydrogen sulfide. Hydrogen sulfide + 3 NADP+ + 3 H2O <=> Sulfite + 3 NADPH + 3 H+ (R00858, EC 1.8.1.2). Catalysed by sulfite reductase (NADPH) flavoprotein alpha-component: cysJ (KVU_PA0239).
- 3'-Phosphoadenylyl sulfate => Adenylyl sulfate. 3'-Phosphoadenylyl sulfate + H2O <=> Adenylyl sulfate + Orthophosphate (R00508, EC 3.1.3.7). Catalysed by 3'(2'), 5'-bisphosphate nucleotidase: KVU_2200.
- O-Succinyl-L-homoserine + Hydrogen sulfide => Succinate + L-Homocysteine. O-Succinyl-L-homoserine + Hydrogen sulfide <=> L-Homocysteine + Succinate (R01288, EC 2.5.1.-). Catalysed by O-succinylhomoserine sulfhydrylase: metZ (KVU_0549).
- Thiosulfate => Sulfite. Thiosulfate + Cyanide ion <=> Sulfite + Thiocyanate (R01931, EC 2.8.1.1). Catalysed by thiosulfate/3-mercaptopyruvate sulfurtransferase: KVU_1838, KVU_2030, sseA1 (KVU_2413), sseA (KVU_PB0061).
- L-Homoserine => O-Succinyl-L-homoserine. Succinyl-CoA + L-Homoserine <=> CoA + O-Succinyl-L-homoserine (R01777, EC 2.3.1.46). Catalysed by homoserine O-succinyltransferase/O-acetyltransferase: metA (KVU_1157).

## Other genes on the map
- cysP (KVU_1106): Sulfate ABC transporter, periplasmic sulfate-binding protein [K02048]
- KVU_0107: Sulfate adenylyltransferase, large subunit [K23163]
- KVU_0106: Sulfate ABC transporter permease protein CysT [K02046]
- cysT (KVU_1107): Sulfate ABC transporter, permease protein CysT [K02046]
- KVU_0105: Sulfate ABC transporter, permease protein CysW [K02047]
- cysW (KVU_1109): Sulfate ABC transporter, permease protein CysW [K02047]
- KVU_0104: Sulfate ABC transporter, ATPase subunit [K02045; EC 7.3.2.3]
- cysA (KVU_1105): Sulfate ABC transporter, ATPase subunit [K02045; EC 7.3.2.3]

## Modules complete in this genome
- Cysteine biosynthesis, serine => cysteine (M00021)
